Pathway: Microbial metabolism in diverse environments - Rugamonas sp. DEMB1 (part 2 of 2)
KEGG pathway rug01120
Organism: Rugamonas sp. DEMB1 (Prokaryotes > Bacteria > Betaproteobacteria > Rugamonas)
Derived from the reference map by orthology, which does not show that the pathway is active here.

[Further reactions]
Succinate semialdehyde <=> Succinate. Succinate semialdehyde + NAD+ + H2O <=> Succinate + NADH + H+ (R00713, EC 1.2.1.16). Catalysed by succinate-semialdehyde dehydrogenase / glutarate-semialdehyde dehydrogenase: gabD.
Succinate semialdehyde <=> Succinate. Succinate semialdehyde + NADP+ + H2O <=> Succinate + NADPH + H+ (R00714, EC 1.2.1.16, 1.2.1.79). Catalysed by succinate-semialdehyde dehydrogenase / glutarate-semialdehyde dehydrogenase: gabD.
(S)-3-Hydroxybutanoyl-CoA <=> Acetoacetyl-CoA. (S)-3-Hydroxybutanoyl-CoA + NADP+ <=> Acetoacetyl-CoA + NADPH + H+ (R01976, EC 1.1.1.157). Catalysed by 3-hydroxybutyryl-CoA dehydrogenase: paaC.
Oxaloacetate <=> Phosphoenolpyruvate. GTP + Oxaloacetate <=> GDP + Phosphoenolpyruvate + CO2 (R00431, EC 4.1.1.32). Catalysed by phosphoenolpyruvate carboxykinase (GTP): QC826_30540.
Oxaloacetate <=> Phosphoenolpyruvate. ITP + Oxaloacetate <=> IDP + Phosphoenolpyruvate + CO2 (R00726, EC 4.1.1.32). Catalysed by phosphoenolpyruvate carboxykinase (GTP): QC826_30540.
L-Glutamate <=> 2-Oxoglutarate. L-Glutamate + NAD+ + H2O <=> 2-Oxoglutarate + Ammonia + NADH + H+ (R00243, EC 1.4.1.2, 1.4.1.3). Catalysed by glutamate dehydrogenase (NAD(P)+): QC826_18460; glutamate dehydrogenase: QC826_00365.
2-Oxoglutarate <=> Succinyl-CoA. 2-Oxoglutarate + CoA + NAD+ <=> Succinyl-CoA + CO2 + NADH + H+ (R08549, EC 1.2.1.105). Catalysed by 2-oxoglutarate dehydrogenase E1 component: QC826_07275; dihydrolipoyl dehydrogenase: lpdA, QC826_30295; 2-oxoglutarate dehydrogenase E2 component (dihydrolipoamide succinyltransferase): odhB (QC826_07280).
4-Aminobutanoate <=> Succinate semialdehyde. 4-Aminobutanoate + 2-Oxoglutarate <=> Succinate semialdehyde + L-Glutamate (R01648, EC 2.6.1.19). Catalysed by 4-aminobutyrate aminotransferase / (S)-3-amino-2-methylpropionate transaminase / 5-aminovalerate transaminase: QC826_01325.
L-Glutamate <=> L-Glutamyl-tRNA(Glu). tRNA(Glu) + L-Glutamate + ATP <=> L-Glutamyl-tRNA(Glu) + Diphosphate + AMP (R05578, EC 6.1.1.17). Catalysed by glutamyl-tRNA synthetase: gltX (QC826_08895).
L-Glutamyl-tRNA(Glu) <=> (S)-4-Amino-5-oxopentanoate. L-Glutamyl-tRNA(Glu) + NADPH + H+ <=> (S)-4-Amino-5-oxopentanoate + tRNA(Glu) + NADP+ (R04109, EC 1.2.1.70). Catalysed by glutamyl-tRNA reductase: hemA (QC826_28720).
(S)-4-Amino-5-oxopentanoate <=> 5-Aminolevulinate. 5-Aminolevulinate <=> (S)-4-Amino-5-oxopentanoate (R02272, EC 5.4.3.8). Catalysed by glutamate-1-semialdehyde 2,1-aminomutase: QC826_01400, hemL (QC826_02810).
5-Aminolevulinate <=> Porphobilinogen. 2 5-Aminolevulinate <=> Porphobilinogen + 2 H2O (R00036, EC 4.2.1.24). Catalysed by porphobilinogen synthase: hemB (QC826_27125).
Hydroxymethylbilane <=> Uroporphyrinogen III. Hydroxymethylbilane <=> Uroporphyrinogen III + H2O (R03165, EC 4.2.1.75). Catalysed by uroporphyrinogen-III synthase: QC826_18910.
Uroporphyrinogen III <=> Precorrin 2. 2 S-Adenosyl-L-methionine + Uroporphyrinogen III <=> 2 S-Adenosyl-L-homocysteine + Precorrin 2 (R03194, EC 2.1.1.107). Catalysed by uroporphyrin-III C-methyltransferase: cobA (QC826_01260), cobA (QC826_15955), cobA (QC826_21005).
Isocitrate <=> Glyoxylate. Isocitrate <=> Succinate + Glyoxylate (R00479, EC 4.1.3.1). Catalysed by isocitrate/methylisocitrate lyase: aceA (QC826_09130), QC826_25955.
Glycerone phosphate <=> Methylglyoxal. Glycerone phosphate <=> Methylglyoxal + Orthophosphate (R01016, EC 4.2.3.3). Catalysed by methylglyoxal synthase: QC826_03945.
D-Fructose 6-phosphate <=> D-Fructose 1,6-bisphosphate. Diphosphate + D-Fructose 6-phosphate <=> Orthophosphate + D-Fructose 1,6-bisphosphate (R00764, EC 2.7.1.90). Catalysed by ATP-dependent phosphofructokinase / diphosphate-dependent phosphofructokinase: QC826_01470.
D-Ribose 5-phosphate <=> 5-Phospho-alpha-D-ribose 1-diphosphate. ATP + D-Ribose 5-phosphate <=> AMP + 5-Phospho-alpha-D-ribose 1-diphosphate (R01049, EC 2.7.6.1). Catalysed by ribose-phosphate pyrophosphokinase: QC826_26950.
L-Serine <=> O-Acetyl-L-serine. L-Serine + Acetyl-CoA <=> O-Acetyl-L-serine + CoA (R00586, EC 2.3.1.30). Catalysed by serine O-acetyltransferase: QC826_12455, QC826_17090, cysE (QC826_17795).
Hydrogen sulfide + O-Acetyl-L-serine <=> Acetate + L-Cysteine. O-Acetyl-L-serine + Hydrogen sulfide <=> L-Cysteine + Acetate (R00897, EC 2.5.1.47). Catalysed by cysteine synthase: cysK (QC826_01705).
2-Phospho-D-glycerate <=> 3-Phospho-D-glycerate (R01518, EC 5.4.2.11). Catalysed by 2,3-bisphosphoglycerate-dependent phosphoglycerate mutase: gpmA (QC826_28095).
alpha-D-Glucose 6-phosphate <=> beta-D-Fructose 6-phosphate (R02740, EC 5.3.1.9). Catalysed by glucose-6-phosphate isomerase: pgi.
4-Maleylacetoacetate <=> 4-Fumarylacetoacetate (R03181, EC 5.2.1.2). Catalysed by maleylacetoacetate isomerase: maiA (QC826_07740).
3-Fumarylpyruvate <=> Fumarate + Pyruvate. 3-Fumarylpyruvate + H2O <=> Fumarate + Pyruvate (R01085, EC 3.7.1.20). Catalysed by fumarylpyruvate hydrolase: QC826_06990.
4-Hydroxybenzoate <=> Phenol. 4-Hydroxybenzoate <=> Phenol + CO2 (R01238, EC 4.1.1.61). Catalysed by flavin prenyltransferase: QC826_30045.
S-(Hydroxymethyl)glutathione <=> S-Formylglutathione. S-(Hydroxymethyl)glutathione + NAD+ <=> S-Formylglutathione + NADH + H+ (R06983, EC 1.1.1.284). Catalysed by S-(hydroxymethyl)glutathione dehydrogenase / alcohol dehydrogenase: QC826_24670.
S-Formylglutathione <=> Formate. S-Formylglutathione + H2O <=> Formate + Glutathione (R00527, EC 3.1.2.12). Catalysed by S-formylglutathione hydrolase: fghA (QC826_17295).
4-Cresol <=> 4-Hydroxybenzaldehyde. 4-Cresol + 4 Oxidized azurin + H2O <=> 4-Hydroxybenzaldehyde + 4 Reduced azurin + 4 H+ (R02675, EC 1.17.9.1). Catalysed by 4-cresol dehydrogenase (hydroxylating) flavoprotein subunit: QC826_13255.
D-Gluconic acid <=> 6-Phospho-D-gluconate. ATP + D-Gluconic acid <=> ADP + 6-Phospho-D-gluconate (R01737, EC 2.7.1.12). Catalysed by gluconokinase: QC826_16135.
3-Oxopimeloyl-CoA <=> Glutaryl-CoA. 3-Oxopimeloyl-CoA + CoA <=> Glutaryl-CoA + Acetyl-CoA (R05586, EC 2.3.1.16). Catalysed by acetyl-CoA acyltransferase: QC826_14105, QC826_26620.
5-Hydroxyisourate <=> 5-Hydroxy-2-oxo-4-ureido-2,5-dihydro-1H-imidazole-5-carboxylate. 5-Hydroxyisourate + H2O <=> 5-Hydroxy-2-oxo-4-ureido-2,5-dihydro-1H-imidazole-5-carboxylate (R06601, EC 3.5.2.17). Catalysed by 5-hydroxyisourate hydrolase: uraH (QC826_23980).
(S)-Allantoin <=> Allantoate. (S)-Allantoin + H2O <=> Allantoate (R02425, EC 3.5.2.5). Catalysed by allantoinase: puuE (QC826_23975).
Urea <=> HCO3- + Ammonia. Urea + 2 H2O <=> HCO3- + 2 Ammonia (R13420, EC 3.5.1.5). Catalysed by urease subunit alpha: ureC (QC826_10245); urease subunit beta: QC826_10240; urease subunit gamma: QC826_10235.
Ammonia <=> L-Glutamine. ATP + L-Glutamate + Ammonia <=> ADP + Orthophosphate + L-Glutamine (R00253, EC 6.3.1.2). Catalysed by glutamine synthetase: glnT (QC826_01390), QC826_01395.
Acrylic acid <=> Acrylamide. Acrylic acid + Ammonia <=> Acrylamide + H2O (R05551, EC 3.5.1.4). Catalysed by amidase: QC826_08960.
Hydrogen sulfide <=> Polysulfide. n Hydrogen sulfide + n Quinone <=> Polysulfide + n Hydroquinone (R10152, EC 1.8.5.4). Catalysed by sulfide:quinone oxidoreductase: QC826_09485.
Methanethiol <=> Hydrogen sulfide. Methanethiol + Oxygen + H2O <=> Hydrogen sulfide + Formaldehyde + Hydrogen peroxide (R01851, EC 1.8.3.4). Catalysed by methanethiol oxidase: QC826_13815.
Anthranilate <=> Anthraniloyl-CoA. ATP + Anthranilate + CoA <=> AMP + Diphosphate + Anthraniloyl-CoA (R00982, EC 6.2.1.32). Catalysed by 2-aminobenzoate-CoA ligase: QC826_21480.
Anthraniloyl-CoA <=> 2-Amino-5-oxocyclohex-1-enecarbonyl-CoA. Anthraniloyl-CoA + Oxygen + 2 NADH + 2 H+ <=> 2-Amino-5-oxocyclohex-1-enecarbonyl-CoA + H2O + 2 NAD+ (R03998, EC 1.14.13.40). Catalysed by anthraniloyl-CoA monooxygenase: QC826_21475.
Anthraniloyl-CoA <=> 2-Amino-5-oxocyclohex-1-enecarbonyl-CoA. Anthraniloyl-CoA + Oxygen + 2 NADPH + 2 H+ <=> 2-Amino-5-oxocyclohex-1-enecarbonyl-CoA + H2O + 2 NADP+ (R03999, EC 1.14.13.40). Catalysed by anthraniloyl-CoA monooxygenase: QC826_21475.
Thiosulfate <=> Sulfite. Thiosulfate + Cyanide ion <=> Sulfite + Thiocyanate (R01931, EC 2.8.1.1). Catalysed by thiosulfate/3-mercaptopyruvate sulfurtransferase: QC826_24610.
Thiosulfate <=> Tetrathionate. Tetrathionate + 2 e- <=> 2 Thiosulfate (R10150). Catalysed by tetrathionate reductase subunit A: QC826_27000; tetrathionate reductase subunit B: QC826_27015; tetrathionate reductase subunit C: nrfD (QC826_27010).
D-Glucose 1-phosphate <=> UDP-glucose. UTP + D-Glucose 1-phosphate <=> Diphosphate + UDP-glucose (R00289, EC 2.7.7.9). Catalysed by UTP--glucose-1-phosphate uridylyltransferase: galU (QC826_16415).
UDP-glucose <=> UDP-glucuronate. UDP-glucose + H2O + 2 NAD+ <=> UDP-glucuronate + 2 NADH + 2 H+ (R00286, EC 1.1.1.22). Catalysed by UDPglucose 6-dehydrogenase: QC826_21825.
O-Phospho-L-serine <=> L-Serine. O-Phospho-L-serine + H2O <=> L-Serine + Orthophosphate (R00582, EC 3.1.3.3). Catalysed by phosphoserine phosphatase: serB (QC826_11550); phosphoserine / homoserine phosphotransferase: thrH (QC826_29770).
Ethanol <=> Acetaldehyde. Ethanol + NAD+ <=> Acetaldehyde + NADH + H+ (R00754, EC 1.1.1.1). Catalysed by S-(hydroxymethyl)glutathione dehydrogenase / alcohol dehydrogenase: QC826_24670; alcohol dehydrogenase, propanol-preferring: QC826_09550, QC826_11885.
D-Fructose 1-phosphate <=> Glycerone phosphate. D-Fructose 1-phosphate <=> Glycerone phosphate + D-Glyceraldehyde (R02568, EC 4.1.2.13). Catalysed by fructose-bisphosphate aldolase, class II: fba.
alpha-D-Glucose <=> beta-D-Glucose (R01602, EC 5.1.3.3). Catalysed by aldose 1-epimerase: QC826_17430.
beta-D-Glucose <=> D-Glucono-1,5-lactone. beta-D-Glucose + NAD+ <=> D-Glucono-1,5-lactone + NADH + H+ (R01520, EC 1.1.1.47). Catalysed by glucose 1-dehydrogenase: QC826_22570.
beta-D-Glucose <=> D-Glucono-1,5-lactone. beta-D-Glucose + NADP+ <=> D-Glucono-1,5-lactone + NADPH + H+ (R01521, EC 1.1.1.47). Catalysed by glucose 1-dehydrogenase: QC826_22570.
beta-D-Glucose <=> beta-D-Glucose 6-phosphate. ATP + beta-D-Glucose <=> ADP + beta-D-Glucose 6-phosphate (R01600, EC 2.7.1.2). Catalysed by glucokinase: QC826_04485, QC826_21580, QC826_23160.
alpha-D-Glucose <=> alpha-D-Glucose 6-phosphate. ATP + alpha-D-Glucose <=> ADP + alpha-D-Glucose 6-phosphate (R01786, EC 2.7.1.2). Catalysed by glucokinase: QC826_04485, QC826_21580, QC826_23160.
D-Glucose 1-phosphate <=> alpha-D-Glucose 6-phosphate (R00959, EC 5.4.2.2). Catalysed by phosphoglucomutase: QC826_04395; phosphomannomutase / phosphoglucomutase: QC826_02935.
Butanoyl-CoA <=> Crotonoyl-CoA. Butanoyl-CoA + FAD <=> FADH2 + Crotonoyl-CoA (R01175, EC 1.3.8.1). Catalysed by butyryl-CoA dehydrogenase: QC826_30000.
myo-Inositol <=> 2,4,6/3,5-Pentahydroxycyclohexanone. myo-Inositol + NAD+ <=> 2,4,6/3,5-Pentahydroxycyclohexanone + NADH + H+ (R01183, EC 1.1.1.18). Catalysed by myo-inositol 2-dehydrogenase / D-chiro-inositol 1-dehydrogenase: iolG (QC826_26135).
3D-3,5/4-Trihydroxycyclohexane-1,2-dione <=> 5-Deoxy-D-glucuronate. 3D-3,5/4-Trihydroxycyclohexane-1,2-dione + H2O <=> 5-Deoxy-D-glucuronate (R08603, EC 3.7.1.22). Catalysed by 3D-(3,5/4)-trihydroxycyclohexane-1,2-dione acylhydrolase (decyclizing): iolD (QC826_26105).
5-Deoxy-D-glucuronate <=> 2-Deoxy-5-keto-D-gluconic acid (R08503, EC 5.3.1.30). Catalysed by 5-deoxy-glucuronate isomerase: iolB (QC826_26095).
2-Deoxy-5-keto-D-gluconic acid <=> 2-Deoxy-5-keto-D-gluconic acid 6-phosphate. 2-Deoxy-5-keto-D-gluconic acid + ATP <=> 2-Deoxy-5-keto-D-gluconic acid 6-phosphate + ADP (R05661, EC 2.7.1.92). Catalysed by 5-dehydro-2-deoxygluconokinase: iolC (QC826_26110).
Benzoyl phosphate <=> Benzoate. Benzoyl phosphate + H2O <=> Benzoate + Orthophosphate (R01421, EC 3.6.1.7). Catalysed by acylphosphatase: QC826_09020.
Pyridoxamine <=> Pyridoxal. Pyridoxamine + H2O + Oxygen <=> Pyridoxal + Ammonia + Hydrogen peroxide (R01710, EC 1.4.3.5). Catalysed by pyridoxamine 5'-phosphate oxidase: pdxH (QC826_01685).
Pyridoxine <=> Pyridoxal. Pyridoxine + Oxygen <=> Pyridoxal + Hydrogen peroxide (R01711, EC 1.4.3.5). Catalysed by pyridoxamine 5'-phosphate oxidase: pdxH.
L-Homoserine <=> O-Phospho-L-homoserine. ATP + L-Homoserine <=> ADP + O-Phospho-L-homoserine (R01771, EC 2.7.1.39). Catalysed by phosphoserine / homoserine phosphotransferase: thrH; homoserine kinase type II: QC826_24655.
L-Homoserine <=> L-Aspartate 4-semialdehyde. L-Homoserine + NAD+ <=> L-Aspartate 4-semialdehyde + NADH + H+ (R01773, EC 1.1.1.3). Catalysed by homoserine dehydrogenase: QC826_06865.
L-Homoserine <=> L-Aspartate 4-semialdehyde. L-Homoserine + NADP+ <=> L-Aspartate 4-semialdehyde + NADPH + H+ (R01775, EC 1.1.1.3). Catalysed by homoserine dehydrogenase: QC826_06865.
2,4-Diketo-3-deoxy-L-fuconate <=> (S)-Lactate. 2,4-Diketo-3-deoxy-L-fuconate + H2O <=> (S)-Lactate + Pyruvate (R10691, EC 3.7.1.26). Catalysed by 2,4-didehydro-3-deoxy-L-rhamnonate hydrolase: QC826_02075.
N-Succinyl-LL-2,6-diaminoheptanedioate <=> LL-2,6-Diaminoheptanedioate. N-Succinyl-LL-2,6-diaminoheptanedioate + H2O <=> Succinate + LL-2,6-Diaminoheptanedioate (R02734, EC 3.5.1.18). Catalysed by succinyl-diaminopimelate desuccinylase: dapE (QC826_08540).
LL-2,6-Diaminoheptanedioate <=> meso-2,6-Diaminoheptanedioate (R02735, EC 5.1.1.7). Catalysed by diaminopimelate epimerase: dapF (QC826_27935).
meso-2,6-Diaminoheptanedioate <=> L-Lysine. meso-2,6-Diaminoheptanedioate <=> L-Lysine + CO2 (R00451, EC 4.1.1.20). Catalysed by diaminopimelate decarboxylase: lysA (QC826_27075).
2-Carboxy-2,5-dihydro-5-oxofuran-2-acetate <=> 2-Oxo-2,3-dihydrofuran-5-acetate. 2-Carboxy-2,5-dihydro-5-oxofuran-2-acetate <=> 2-Oxo-2,3-dihydrofuran-5-acetate + CO2 (R03470, EC 4.1.1.44). Catalysed by 4-carboxymuconolactone decarboxylase: QC826_02085.
3-Hydroxy-3-(4-methylpent-3-en-1-yl)glutaryl-CoA <=> 7-Methyl-3-oxo-6-octenoyl-CoA. 3-Hydroxy-3-(4-methylpent-3-en-1-yl)glutaryl-CoA <=> 7-Methyl-3-oxo-6-octenoyl-CoA + Acetate (R08090, EC 4.1.3.4). Catalysed by hydroxymethylglutaryl-CoA lyase: QC826_29840.
7-Methyl-3-oxo-6-octenoyl-CoA <=> 5-Methylhex-4-enoyl-CoA + Acetyl-CoA. 7-Methyl-3-oxo-6-octenoyl-CoA + CoA <=> 5-Methylhex-4-enoyl-CoA + Acetyl-CoA (R08091, EC 2.3.1.16). Catalysed by acetyl-CoA acyltransferase: QC826_14105, QC826_26620.
5-Methyl-3-oxo-4-hexenoyl-CoA <=> 3-Methylcrotonyl-CoA. 5-Methyl-3-oxo-4-hexenoyl-CoA + CoA <=> 3-Methylcrotonyl-CoA + Acetyl-CoA (R08095, EC 2.3.1.16). Catalysed by acetyl-CoA acyltransferase: QC826_14105, QC826_26620.
2,3,4,5-Tetrahydrodipicolinate <=> (2S,4S)-4-Hydroxy-2,3,4,5-tetrahydrodipicolinate. 2,3,4,5-Tetrahydrodipicolinate + NAD+ + H2O <=> (2S,4S)-4-Hydroxy-2,3,4,5-tetrahydrodipicolinate + NADH + H+ (R04198, EC 1.17.1.8). Catalysed by 4-hydroxy-tetrahydrodipicolinate reductase: dapB (QC826_00720).
2,3,4,5-Tetrahydrodipicolinate <=> (2S,4S)-4-Hydroxy-2,3,4,5-tetrahydrodipicolinate. 2,3,4,5-Tetrahydrodipicolinate + NADP+ + H2O <=> (2S,4S)-4-Hydroxy-2,3,4,5-tetrahydrodipicolinate + NADPH + H+ (R04199, EC 1.17.1.8). Catalysed by 4-hydroxy-tetrahydrodipicolinate reductase: dapB.
Protoanemonin <=> cis-Acetylacrylate. Protoanemonin + H2O <=> cis-Acetylacrylate (R05510, EC 3.1.1.45). Catalysed by carboxymethylenebutenolidase: QC826_10200, QC826_26065.
2,3,4,5-Tetrahydrodipicolinate <=> N-Succinyl-2-L-amino-6-oxoheptanedioate. Succinyl-CoA + 2,3,4,5-Tetrahydrodipicolinate + H2O <=> CoA + N-Succinyl-2-L-amino-6-oxoheptanedioate (R04365, EC 2.3.1.117). Catalysed by 2,3,4,5-tetrahydropyridine-2,6-dicarboxylate N-succinyltransferase: dapD (QC826_08580).
cis-4-Carboxymethylenebut-2-en-4-olide <=> 2-Maleylacetate. cis-4-Carboxymethylenebut-2-en-4-olide + H2O <=> 2-Maleylacetate (R03893, EC 3.1.1.45). Catalysed by carboxymethylenebutenolidase: QC826_10200, QC826_26065.
Ethanol <=> Acetaldehyde. Ethanol + 2 Ferricytochrome c <=> 2 Ferrocytochrome c + Acetaldehyde + 2 H+ (R05198, EC 1.1.2.8). Catalysed by alcohol dehydrogenase (cytochrome c): QC826_25420.
2-Chloroethanol <=> Chloroacetaldehyde. 2-Chloroethanol + 2 Ferricytochrome c <=> Chloroacetaldehyde + 2 Ferrocytochrome c + 2 H+ (R05285, EC 1.1.2.8). Catalysed by alcohol dehydrogenase (cytochrome c): QC826_25420.
Chloroacetaldehyde <=> Chloroacetic acid. Chloroacetaldehyde + NAD+ + H2O <=> Chloroacetic acid + NADH + H+ (R05286, EC 1.2.1.3). Catalysed by aldehyde dehydrogenase (NAD+): QC826_17975.
Chloroacetic acid <=> Glycolate. Chloroacetic acid + H2O <=> Glycolate + Hydrochloric acid (R05287, EC 3.8.1.2). Catalysed by 2-haloacid dehalogenase: QC826_17085.
trans-3-Chloro-2-propene-1-ol <=> trans-3-Chloroallyl aldehyde. trans-3-Chloro-2-propene-1-ol + NAD+ <=> trans-3-Chloroallyl aldehyde + NADH + H+ (R05233, EC 1.1.1.1). Catalysed by S-(hydroxymethyl)glutathione dehydrogenase / alcohol dehydrogenase: QC826_24670; alcohol dehydrogenase, propanol-preferring: QC826_09550, QC826_11885.
trans-3-Chloroallyl aldehyde <=> trans-3-Chloroacrylic acid. trans-3-Chloroallyl aldehyde + H2O <=> trans-3-Chloroacrylic acid + 2 H+ (R05237, EC 1.2.1.3). Catalysed by aldehyde dehydrogenase (NAD+): QC826_17975.
cis-3-Chloro-2-propene-1-ol <=> cis-3-Chloroallyl aldehyde. cis-3-Chloro-2-propene-1-ol + NAD+ <=> cis-3-Chloroallyl aldehyde + NADH + H+ (R05234, EC 1.1.1.1). Catalysed by S-(hydroxymethyl)glutathione dehydrogenase / alcohol dehydrogenase: QC826_24670; alcohol dehydrogenase, propanol-preferring: QC826_09550, QC826_11885.
cis-3-Chloroallyl aldehyde <=> cis-3-Chloroacrylic acid. cis-3-Chloroallyl aldehyde + H2O <=> cis-3-Chloroacrylic acid + 2 H+ (R05238, EC 1.2.1.3). Catalysed by aldehyde dehydrogenase (NAD+): QC826_17975.
Benzoylacetyl-CoA <=> Benzoyl-CoA. Benzoylacetyl-CoA + CoA <=> Benzoyl-CoA + Acetyl-CoA (R05506, EC 2.3.1.16). Catalysed by acetyl-CoA acyltransferase: QC826_14105, QC826_26620.
cis-2-Chloro-4-carboxymethylenebut-2-en-1,4-olide <=> 2-Chloromaleylacetate. cis-2-Chloro-4-carboxymethylenebut-2-en-1,4-olide + H2O <=> 2-Chloromaleylacetate (R05511, EC 3.1.1.45). Catalysed by carboxymethylenebutenolidase: QC826_10200, QC826_26065.
trans-4-Carboxymethylenebut-2-en-4-olide <=> 2-Maleylacetate. trans-4-Carboxymethylenebut-2-en-4-olide + H2O <=> 2-Maleylacetate (R06838, EC 3.1.1.45). Catalysed by carboxymethylenebutenolidase: QC826_10200, QC826_26065.
2,5-Dichloro-carboxymethylenebut-2-en-4-olide <=> 2,5-Dichloro-4-oxohex-2-enedioate. 2,5-Dichloro-carboxymethylenebut-2-en-4-olide + H2O <=> 2,5-Dichloro-4-oxohex-2-enedioate (R06835, EC 3.1.1.45). Catalysed by carboxymethylenebutenolidase: QC826_10200, QC826_26065.
1-Hydroxymethylnaphthalene <=> 1-Naphthaldehyde. 1-Hydroxymethylnaphthalene + NAD+ <=> 1-Naphthaldehyde + NADH + H+ (R06917, EC 1.1.1.1). Catalysed by S-(hydroxymethyl)glutathione dehydrogenase / alcohol dehydrogenase: QC826_24670; alcohol dehydrogenase, propanol-preferring: QC826_09550, QC826_11885.
(2-Naphthyl)methanol <=> 2-Naphthaldehyde. (2-Naphthyl)methanol + NAD+ <=> 2-Naphthaldehyde + NADH + H+ (R06927, EC 1.1.1.1). Catalysed by S-(hydroxymethyl)glutathione dehydrogenase / alcohol dehydrogenase: QC826_24670; alcohol dehydrogenase, propanol-preferring: QC826_09550, QC826_11885.
2-Phenylacetamide <=> Phenylacetic acid. 2-Phenylacetamide + H2O <=> Phenylacetic acid + Ammonia (R02540, EC 3.5.1.4). Catalysed by amidase: QC826_08960.
Benzamide <=> Benzoate. Benzamide + H2O <=> Benzoate + Ammonia (R05590, EC 3.5.1.4). Catalysed by amidase: QC826_08960.
Citronellyl-CoA <=> Geranoyl-CoA. Citronellyl-CoA + Acceptor <=> Geranoyl-CoA + Reduced acceptor (R08089, EC 1.3.99.-). Catalysed by citronellyl-CoA dehydrogenase: QC826_12185.
5-Fluoromuconolactone <=> 2-Maleylacetate. 5-Fluoromuconolactone + H2O <=> 2-Maleylacetate + Hydrofluoric acid (R08120, EC 3.1.1.45). Catalysed by carboxymethylenebutenolidase: QC826_10200, QC826_26065.
4-Fluoromuconolactone <=> 2-Maleylacetate. 4-Fluoromuconolactone + H2O <=> 2-Maleylacetate + Hydrofluoric acid (R08121, EC 3.1.1.45). Catalysed by carboxymethylenebutenolidase: QC826_10200, QC826_26065.
2,3,5-Trichlorodienelactone <=> 2,3,5-Trichloromaleylacetate. 2,3,5-Trichlorodienelactone + H2O <=> 2,3,5-Trichloromaleylacetate (R09136, EC 3.1.1.45). Catalysed by carboxymethylenebutenolidase: QC826_10200, QC826_26065.
3-Chloro-2-methyldienelactone <=> 3-Chloro-2-methylmaleylacetate. 3-Chloro-2-methyldienelactone + H2O <=> 3-Chloro-2-methylmaleylacetate (R09220, EC 3.1.1.45). Catalysed by carboxymethylenebutenolidase: QC826_10200, QC826_26065.
2-Chloro-5-methyl-cis-dienelactone <=> 2-Chloro-5-methylmaleylacetate. 2-Chloro-5-methyl-cis-dienelactone + H2O <=> 2-Chloro-5-methylmaleylacetate (R09222, EC 3.1.1.45). Catalysed by carboxymethylenebutenolidase: QC826_10200, QC826_26065.
3-Hydroxyaminophenol <=> Aminohydroquinone (R06988, EC 5.4.4.3). Catalysed by 3-(hydroxyamino)phenol mutase: glnA (QC826_23340).
3-Hydroxyaminophenol <=> 4-Aminocatechol (R09284, EC 5.4.4.3). Catalysed by 3-(hydroxyamino)phenol mutase: glnA.
1D-chiro-Inositol <=> 1-Keto-D-chiro-inositol. 1D-chiro-Inositol + NAD+ <=> 1-Keto-D-chiro-inositol + NADH + H+ (R09951, EC 1.1.1.369). Catalysed by myo-inositol 2-dehydrogenase / D-chiro-inositol 1-dehydrogenase: iolG.
2,4-Dimethylphenol <=> 4-Hydroxy-3-methylbenzaldehyde. 2,4-Dimethylphenol + 4 Oxidized azurin + H2O <=> 4-Hydroxy-3-methylbenzaldehyde + 4 Reduced azurin + 4 H+ (R11194, EC 1.17.9.1). Catalysed by 4-cresol dehydrogenase (hydroxylating) flavoprotein subunit: QC826_13255.
3,24-Dioxocholest-4-en-26-oyl-CoA <=> 3-Oxochol-4-en-24-oyl-CoA. 3,24-Dioxocholest-4-en-26-oyl-CoA + CoA <=> 3-Oxochol-4-en-24-oyl-CoA + Propanoyl-CoA (R13467, EC 2.3.1.16). Catalysed by acetyl-CoA acyltransferase: QC826_14105, QC826_26620.
3,22-Dioxochol-4-en-24-oyl-CoA <=> 3-Oxopregnene-20-carboxyl-CoA. 3,22-Dioxochol-4-en-24-oyl-CoA + CoA <=> 3-Oxopregnene-20-carboxyl-CoA + Acetyl-CoA (R13471, EC 2.3.1.16). Catalysed by acetyl-CoA acyltransferase: QC826_14105, QC826_26620.
(2E)-3-[(3aS,4S,5R,7aS)-5-Hydroxy-7a-methyl-1-oxooctahydro-1H-inden-4-yl]prop-2-enoyl-CoA <=> 3-[(3aS,4S,5R,7aS)-5-Hydroxy-7a-methyl-1-oxooctahydro-1H-inden-4-yl]-3-hydroxypropanoyl-CoA. (2E)-3-[(3aS,4S,5R,7aS)-5-Hydroxy-7a-methyl-1-oxooctahydro-1H-inden-4-yl]prop-2-enoyl-CoA + H2O <=> 3-[(3aS,4S,5R,7aS)-5-Hydroxy-7a-methyl-1-oxooctahydro-1H-inden-4-yl]-3-hydroxypropanoyl-CoA (R13477, EC 4.2.1.-). Catalysed by enoyl-CoA hydratase: QC826_11215.
3-[(3aS,4S,5R,7aS)-5-Hydroxy-7a-methyl-1-oxooctahydro-1H-inden-4-yl]-3-oxopropanoyl-CoA <=> (3aS,4S,5R,7aS)-5-Hydroxy-7a-methyl-1-oxooctahydro-1H-indene-4-carboxyl-CoA + Acetyl-CoA. 3-[(3aS,4S,5R,7aS)-5-Hydroxy-7a-methyl-1-oxooctahydro-1H-inden-4-yl]-3-oxopropanoyl-CoA + CoA <=> (3aS,4S,5R,7aS)-5-Hydroxy-7a-methyl-1-oxooctahydro-1H-indene-4-carboxyl-CoA + Acetyl-CoA (R13479, EC 2.3.1.16). Catalysed by acetyl-CoA acyltransferase: QC826_14105, QC826_26620.
9-Carboxy-6-methyl-3,7-dioxononanoyl-CoA <=> 7-Carboxy-4-methyl-5-oxoheptanoyl-CoA. 9-Carboxy-6-methyl-3,7-dioxononanoyl-CoA + CoA <=> 7-Carboxy-4-methyl-5-oxoheptanoyl-CoA + Acetyl-CoA (R13483, EC 2.3.1.16). Catalysed by acetyl-CoA acyltransferase: QC826_14105, QC826_26620.

[Other genes on the map]
QC826_03845: RbsD/FucU domain-containing protein [K02431; EC 5.1.3.29]
fdx (QC826_07830): ISC system 2Fe-2S type ferredoxin [K04755]

[Modules complete in this genome]
Pentose phosphate pathway, non-oxidative phase, fructose-6P => ribose-5P (M00007)
Assimilatory sulfate reduction, sulfate => H2S (M00176)
Assimilatory nitrate reduction, nitrate => ammonia (M00531)
Phosphate acetyltransferase-acetate kinase pathway, acetyl-CoA => acetate (M00579)
CAM (Crassulacean acid metabolism), light (M00169)

[Related pathways]
Glycolysis / Gluconeogenesis; Citrate cycle (TCA cycle); Pentose phosphate pathway; Fructose and mannose metabolism; Ascorbate and aldarate metabolism; Purine metabolism; Glycine, serine and threonine metabolism; Lysine biosynthesis; Lysine degradation; Tyrosine metabolism; Phenylalanine metabolism; Chlorocyclohexane and chlorobenzene degradation; Benzoate degradation; Fluorobenzoate degradation; Inositol phosphate metabolism; Pyruvate metabolism; Toluene degradation; Chloroalkane and chloroalkene degradation; Naphthalene degradation; Aminobenzoate degradation; Glyoxylate and dicarboxylate metabolism; Styrene degradation; Methane metabolism; Carbon fixation by Calvin cycle; Other carbon fixation pathways; Vitamin B6 metabolism; Nicotinate and nicotinamide metabolism; Pinene, camphor and geraniol degradation; Nitrogen metabolism; Sulfur metabolism
